Porphyrin and chlorophyll metabolism in Wigglesworthia glossinidia endosymbiont of Glossina morsitans morsitans (Yale colony)
Subsystem of Path2Models BMID000000141651, a genome-scale metabolic model of Wigglesworthia glossinidia endosymbiont of Glossina morsitans morsitans (Yale colony). It holds 15 reactions and 22 genes.
The model assigns no subsystems; reactions are grouped by the KEGG pathway of their KEGG reaction, so a group may be only a fragment of its pathway. Arrows are two-way because the pipeline did not curate directions.

reaction | equation | compartment | EC | gene rule | PMID
protoheme IX farnesyltransferase | H2O + heme b + Farnesyl diphosphate <=> diphosphate(3-) + ferroheme o | intracellular | 2.5.1.- | WIGMOR_0632 or MetaCyc_GJU3_633_MONOMER | -
L-glutamate:tRNA(Glu) ligase (AMP-forming) | ATP + L-glutamate + tRNA(Glu) <=> diphosphate(3-) + AMP + L-glutamyl-tRNA(Glu) | intracellular | 6.1.1.17, 6.1.1.24 | WIGMOR_0661 or MetaCyc_GJU3_490_MONOMER or MetaCyc_GJU3_662_MONOMER | -
L-glutamate-semialdehyde: NADP+ oxidoreductase(L-glutamyl-tRNA(Glu)-forming) | H(+) + NADPH + L-glutamyl-tRNA(Glu) <=> (S)-4-amino-5-oxopentanoic acid zwitterion + NADP(+) + tRNA(Glu) | intracellular | 1.2.1.70 | WIGMOR_0421 or MetaCyc_GJU3_422_MONOMER | -
(S)-4-Amino-5-oxopentanoate 4,5-aminomutase | 5-aminolevulinate <=> (S)-4-amino-5-oxopentanoic acid zwitterion | intracellular | 5.4.3.8 | WIGMOR_0077 or MetaCyc_GJU3_77_MONOMER | -
protoheme ferro-lyase (protoporphyrin-forming) | 2 H(+) + heme b <=> Fe(2+) + Protoporphyrin | intracellular | 4.99.1.1 | WIGMOR_0222 or MetaCyc_GJU3_222_MONOMER | -
Fe(II):oxygen oxidoreductase | 4 H(+) + 4 Fe(2+) + dioxygen <=> 4 Fe(3+) + 2 H2O | intracellular | 1.16.3.1 | WIGMOR_0571 | -
protoporphyrinogen IX:menaquinone oxidoreductase | Protoporphyrin + 3 Menaquinol <=> protoporphyrinogen(2-) + 3 Menaquinone | intracellular | 1.3.5.3 | WIGMOR_0133 | -
Coproporphyrinogen:oxygen oxidoreductase(decarboxylating) | 2 H(+) + dioxygen + coproporphyrinogen III(4-) <=> 2 CO(2) + 2 H2O + protoporphyrinogen(2-) | intracellular | 1.3.3.3 | WIGMOR_0163 or MetaCyc_GJU3_163_MONOMER | -
Uroporphyrinogen-III carboxy-lyase | 4 H(+) + uroporphyrinogen III(8-) <=> 4 CO(2) + coproporphyrinogen III(4-) | intracellular | 4.1.1.37 | WIGMOR_0247 or MetaCyc_GJU3_248_MONOMER | -
Uroporphyrinogen I carboxy-lyase | 4 H(+) + uroporphyrinogen I <=> 4 CO(2) + coproporphyrinogen I | intracellular | 4.1.1.37 | WIGMOR_0247 or MetaCyc_GJU3_248_MONOMER | -
coproporphyrinogen-III:S-adenosyl-L-methionine oxidoreductase(decarboxylating) | 2 CO(2) + 2 5'-deoxyadenosine + protoporphyrinogen(2-) + 2 L-methionine zwitterion <=> 2 S-adenosyl-L-methionine + coproporphyrinogen III(4-) | intracellular | 1.3.99.22 | WIGMOR_0163 or MetaCyc_GJU3_163_MONOMER | -
protoporphyrinogen-IX:oxygen oxidoreductase | 3 hydrogen peroxide + Protoporphyrin <=> protoporphyrinogen(2-) + 3 dioxygen | intracellular | 1.3.3.4 | WIGMOR_0133 or MetaCyc_GJU3_133_MONOMER | -
Hydroxymethylbilane hydro-lyase(cyclizing) | H2O + uroporphyrinogen III(8-) <=> preuroporphyrinogen(8-) | intracellular | 4.2.1.75 | WIGMOR_0541 | -
porphobilinogen:(4-[2-carboxyethyl]-3-[carboxymethyl]pyrrol-2-yl)methyltransferase (hydrolysing) | H2O + 4 porphobilinogen(1-) <=> 4 NH4(+) + preuroporphyrinogen(8-) | intracellular | 2.5.1.61, 4.2.1.24, 4.3.1.8 | WIGMOR_0542 | -
5-aminolevulinate hydro-lyase (adding 5-aminolevulinate and cyclizing; porphobilinogen-forming) | H(+) + 2 H2O + porphobilinogen(1-) <=> 2 5-aminolevulinate | intracellular | 4.2.1.24 | WIGMOR_0653 or MetaCyc_GJU3_654_MONOMER | -